AGORA2 Escherichia coli KTE27: Glycerophospholipid metabolism (part 1 of 2)
Organism: Escherichia coli KTE27
206 reactions and 78 genes.

reaction | equation | compartment | EC | gene rule | PMID
2-Acyl-1-(1-alkenyl)-sn-glycero-3-phosphate hydrolase | 2-Acyl-1-(1-Alkenyl)-Sn-Glycero-3-Phosphate + H2O <=> 1-Alkenyl-2-acylglycerol + 2 H+ + phosphate | cytosol | - | WP_001298457.1 | -
CDPcholine:1-alkenyl-2-acylglycerol cholinephosphotransferase | 1-Alkenyl-2-acylglycerol + CDPcholine <=> Choline plasmalogen + CMP + H+ | cytosol | - | WP_001333061.1 | -
Acetyl-CoA:1-alkyl-sn-glycero-3-phosphate 2-O-acetyltransferase | 1-alkyl-sn-glycerol 3-phosphate(1-) + Acetyl-CoA + H+ <=> 2-Acetyl-1-alkyl-sn-glycero-3-phosphate + CoA | cytosol | - | WP_000989442.1 or WEM_RS11930 | -
14-methyl-hexa-decanoyl-ACP[acyl-carrier-protein] transferase | 14-methyl-hexa-decanoyl-ACP + CoA <=> acyl carrier protein + fa12coa,Anteiso-C17:0 CoA Anteisoheptadecanoyl-CoA | cytosol | 2.3.1.180 | WEM_RS18450 | -
2-methylbutanoyl-CoA[acyl-carrier-protein] transferase | 2-methylbutanoyl-CoA(4-) + acyl carrier protein <=> 2-methylbutanoyl-ACP,2-methylbutyryl-ACP + CoA | cytosol | 2.3.1.180 | WEM_RS18450 | -
12-methyl-tetra-decanoyl-ACP[acyl-carrier-protein] transferase | 12-methyl-tetra-decanoyl-ACP + CoA <=> acyl carrier protein + fa4coa,Anteiso-C15:0 CoA Anteisopentadecanoyl-CoA | cytosol | 2.3.1.180 | WEM_RS18450 | -
2-methylpropionyl-CoA[acyl-carrier-protein] transferase | acyl carrier protein + isobutyryl-CoA(4-) <=> 2-methylpropionyl-ACP,isobutyryl-ACP + CoA | cytosol | 2.3.1.180 | WEM_RS18450 | -
14-methyl-pentadecanoyl-ACP[acyl-carrier-protein] transferase | 14-methyl-pentadecanoyl-ACP + CoA <=> acyl carrier protein + fa6coa,Iso-C16:0 CoA Isohexadecanoyl-CoA | cytosol | 2.3.1.180 | WEM_RS18450 | -
15-methyl-hexa-decanoyl-ACP[acyl-carrier-protein] transferase | 15-methyl-hexa-decanoyl-ACP + CoA <=> acyl carrier protein + fa11coa, Iso-C17:0 CoA Isoheptadecanoyl-CoA | cytosol | 2.3.1.180 | WEM_RS18450 | -
13-methyl-tetra-decanoyl-ACP[acyl-carrier-protein] transferase | 13-methyl-tetra-decanoyl-ACP + CoA <=> acyl carrier protein + fa3coa,Iso-C15:0 CoA Isopentadecanoyl-CoA | cytosol | 2.3.1.180 | WEM_RS18450 | -
12-methyl-tridecanoyl-ACP[acyl-carrier-protein] transferase | 12-methyl-tridecanoyl-ACP + CoA <=> acyl carrier protein + fa1coa,Iso-C14:0 CoA Isotetradecanoyl-CoA | cytosol | 2.3.1.180 | WEM_RS18450 | -
3-methylbutanoyl-CoA[acyl-carrier-protein] transferase | acyl carrier protein + Isovaleryl-CoA <=> 3-methylbutanoyl-ACP,isovaleryl-ACP + CoA | cytosol | 2.3.1.180 | WEM_RS18450 | -
hexadecanoyl-ACP[acyl-carrier-protein] transferase | CoA + Palmitoyl-ACP (n-C16:0ACP) <=> acyl carrier protein + Palmitoyl-CoA (n-C16:0CoA) | cytosol | 2.3.1.180 | WEM_RS18450 | -
stearyl-ACP[acyl-carrier-protein] transferase | CoA + Octadecanoyl-ACP (n-C18:0ACP) <=> acyl carrier protein + Stearoyl-CoA (n-C18:0CoA) | cytosol | 2.3.1.180 | WEM_RS18450 | -
tetradecanoyl-ACP[acyl-carrier-protein] transferase | CoA + Myristoyl-ACP (n-C14:0ACP) <=> acyl carrier protein + Tetradecanoyl-CoA (n-C14:0CoA) | cytosol | 2.3.1.180 | WEM_RS18450 | -
myristoyl-1-acylglycerol-3-phosphate O-acyltransferase | 1-tetradecanoyl-sn-glycerol 3-phosphate + Tetradecanoyl-CoA (n-C14:0CoA) => CoA + 1,2-ditetradecanoyl-sn-glycerol 3-phosphate | cytosol | 2.3.1.51 | WEM_RS04830 or WP_000965712.1 | -
CDP-diacylglycerol synthetase (n-C14:0) | CTP + H+ + 1,2-ditetradecanoyl-sn-glycerol 3-phosphate => CDP-1,2-ditetradecanoylglycerol + Diphosphate | cytosol | 2.7.7.41 | WP_000922441.1 or WEM_RS13305 or WEM_RS22835 | -
CDP-Diacylglycerol pyrophostatase (n-C14:0) | CDP-1,2-ditetradecanoylglycerol + H2O => CMP + 2 H+ + 1,2-ditetradecanoyl-sn-glycerol 3-phosphate | cytosol | 3.6.1.26 | WEM_RS00335 or WP_000709001.1 | -
Phosphatidylglycerol synthase (n-C14:0) | CDP-1,2-ditetradecanoylglycerol + Glycerol 3-phosphate => CMP + H+ + Phosphatidylglycerophosphate (ditetradecanoyl, n-C14:0) | cytosol | 2.7.8.5 | WEM_RS13310 or WP_001160187.1 or WEM_RS11165 | -
phosphatidylglycerol phosphate phosphatase (n-C14:0) | H2O + Phosphatidylglycerophosphate (ditetradecanoyl, n-C14:0) => Phosphatidylglycerol (ditetradecanoyl, n-C14:0) + phosphate | cytosol | 3.1.3.27 | (WP_000154049.1 or WEM_RS21720) or (WEM_RS13695 or WP_001256553.1) | -
myristoyl-cardiolipin synthase | 2 Phosphatidylglycerol (ditetradecanoyl, n-C14:0) <=> cardiolipin (tetratetradecanoyl, n-C14:0) + Glycerol | cytosol | 2.7.8.- | WEM_RS14120 or WEM_RS19825 | -
palmitoyl-cardiolipin synthase | 2 Phosphatidylglycerol (dihexadecanoyl, n-C16:0) <=> cardiolipin (tetrahexadecanoyl, n-C16:0) + Glycerol | cytosol | 2.7.8.- | WEM_RS14120 or WEM_RS19825 | -
stearoyl-cardiolipin synthase | 2 Phosphatidylglycerol (dioctadecanoyl, n-C18:0) <=> cardiolipin (tetraoctadecanoyl, n-C18:0) + Glycerol | cytosol | 2.7.8.- | WEM_RS14120 or WEM_RS19825 | -
anteisopentadecanoyl-cardiolipin synthase | 2 Phosphatidylglycerol (12-methyl-tetradecanoyl, anteiso-C15) <=> cardiolipin (12-methyl-tetradecanoyl, anteiso-C15) + Glycerol | cytosol | 2.7.8.- | WEM_RS14120 or WEM_RS19825 | -
anteisoheptadecanoyl-cardiolipin synthase | 2 Phosphatidylglycerol (14-methyl-hexadecanoyl, anteiso-C17) <=> cardiolipin (14-methyl-hexadecanoyl, anteiso-C17) + Glycerol | cytosol | 2.7.8.- | WEM_RS14120 or WEM_RS19825 | -
isotetradecanoyl-cardiolipin synthase | 2 Phosphatidylglycerol (12-methyltridecanoyl, iso-C14) <=> cardiolipin (12-methyl-tridecanoyl, iso-C14) + Glycerol | cytosol | 2.7.8.- | WEM_RS14120 or WEM_RS19825 | -
isopentadecanoyl-cardiolipin synthase | 2 Phosphatidylglycerol (13-methyltetradecanoyl, iso-C15) <=> cardiolipin (13-methyl-tetradecanoyl, iso-C15) + Glycerol | cytosol | 2.7.8.- | WEM_RS14120 or WEM_RS19825 | -
isohexadecanoyl-cardiolipin synthase | 2 Phosphatidylglycerol (14-methylpentadecanoyl, iso-C16) <=> cardiolipin (14-methyl-pentadecanoyl, iso-C16) + Glycerol | cytosol | 2.7.8.- | WEM_RS19825 or WEM_RS14120 | -
isoheptadecanoyl-cardiolipin synthase | 2 Phosphatidylglycerol (15-methyl-hexadecanoyl, iso-C17) <=> cardiolipin (15-methyl-hexadecanoyl, iso-C17) + Glycerol | cytosol | 2.7.8.- | WEM_RS19825 or WEM_RS14120 | -
Glycerol dehydrogenase | Glycerol + NAD+ => glycerone + H+ + NADH | cytosol | 1.1.1.6 | (WEM_RS20665 or WP_000374010.1 or WEM_RS00175) or (WP_000374010.1 or WEM_RS00175 or WEM_RS20665) | -
Glycerol Kinase | ATP + Glycerol => ADP + Glycerol 3-phosphate + H+ | cytosol | 2.7.1.30 | WEM_RS00295 or WP_000136788.1 | -
glycerol-3-phosphate acyltransferase (C12:0) | Dodecanoyl-ACP (n-C12:0ACP) + Glycerol 3-phosphate => 1-acyl-sn-glycerol 3-phosphate(2-) + acyl carrier protein | cytosol | 2.3.1.15 | (WP_001272796.1 or WEM_RS17025) or (WEM_RS04590 and WEM_RS18460) | -
1-tetradecanoyl-sn-glycerol 3-phosphate O-acyltransferase (n-C12:0) | 1-acyl-sn-glycerol 3-phosphate(2-) + Dodecanoyl-ACP (n-C12:0ACP) => acyl carrier protein + 1,2-didodecanoyl-sn-glycerol 3-phosphate | cytosol | 2.3.1.51 | WEM_RS04830 or WP_000965712.1 | -
CDP-diacylglycerol synthetase (n-C12:0) | CTP + H+ + 1,2-didodecanoyl-sn-glycerol 3-phosphate => CDP-1,2-didodecanoylglycerol + Diphosphate | cytosol | 2.7.7.41 | WEM_RS13305 or WEM_RS22835 or WP_000922441.1 | -
CDP-Diacylglycerol pyrophostatase (n-C12:0) | CDP-1,2-didodecanoylglycerol + H2O => CMP + 2 H+ + 1,2-didodecanoyl-sn-glycerol 3-phosphate | cytosol | 3.6.1.26 | WEM_RS00335 or WP_000709001.1 | -
Phosphatidylglycerol synthase (n-C12:0) | CDP-1,2-didodecanoylglycerol + Glycerol 3-phosphate => CMP + H+ + Phosphatidylglycerophosphate (didodecanoyl, n-C12:0) | cytosol | 2.7.8.5 | WP_001160187.1 or WEM_RS13310 or WEM_RS11165 | -
phosphatidylglycerol phosphate phosphatase (n-C14:0) | H2O + Phosphatidylglycerophosphate (didodecanoyl, n-C12:0) => Phosphatidylglycerol (didodecanoyl, n-C12:0) + phosphate | cytosol | 3.1.3.27 | (WP_000154049.1 or WEM_RS21720) or (WEM_RS13695 or WP_001256553.1) | -
Phosphatidylserine syntase (n-C12:0) | CDP-1,2-didodecanoylglycerol + L-serine => CMP + H+ + phosphatidylserine (didodecanoyl, n-C12:0) | cytosol | 2.7.8.8 | WEM_RS07670 | -
Phosphatidylserine decarboxylase (n-C12:0) | H+ + phosphatidylserine (didodecanoyl, n-C12:0) => CO2 + phosphatidylethanolamine (didodecanoyl, n-C12:0) | cytosol | 4.1.1.65 | WEM_RS15980 | -
Lysophospholipase L1 (2-acylglycerophosphotidate, n-C12:0) | 1-acyl-sn-glycerol 3-phosphate(2-) + H2O => laurate + Glycerol 3-phosphate + H+ | cytosol | 3.1.1.5 | WEM_RS00895 or WP_000487668.1 | -
glycerol-3-phosphate acyltransferase (C14:0) | Glycerol 3-phosphate + Myristoyl-ACP (n-C14:0ACP) => 1-tetradecanoyl-sn-glycerol 3-phosphate + acyl carrier protein | cytosol | 2.3.1.15 | (WP_001272796.1 or WEM_RS17025) or (WEM_RS18460 and WEM_RS04590) | -
1-tetradecanoyl-sn-glycerol 3-phosphate O-acyltransferase (n-C14:0) | 1-tetradecanoyl-sn-glycerol 3-phosphate + Myristoyl-ACP (n-C14:0ACP) => acyl carrier protein + 1,2-ditetradecanoyl-sn-glycerol 3-phosphate | cytosol | 2.3.1.51 | WEM_RS04830 or WP_000965712.1 | -
Lysophospholipase L1 (2-acylglycerophosphotidate, n-C14:0) | 1-tetradecanoyl-sn-glycerol 3-phosphate + H2O => Glycerol 3-phosphate + H+ + tetradecanoate (n-C14:0) | cytosol | 3.1.1.5 | WEM_RS00895 or WP_000487668.1 | -
glycerol-3-phosphate acyltransferase (C14:1) | Glycerol 3-phosphate + cis-tetradec-7-enoyl-[acyl-carrier protein] (n-C14:1) => 1-tetradec-7-enoyl-sn-glycerol 3-phosphate + acyl carrier protein | cytosol | 2.3.1.15 | (WP_001272796.1 or WEM_RS17025) or (WEM_RS04590 and WEM_RS18460) | -
1-tetradec-7-enoyl-sn-glycerol 3-phosphate O-acyltransferase (n-C14:1) | 1-tetradec-7-enoyl-sn-glycerol 3-phosphate + cis-tetradec-7-enoyl-[acyl-carrier protein] (n-C14:1) => acyl carrier protein + 1,2-ditetradec-7-enoyl-sn-glycerol 3-phosphate | cytosol | 2.3.1.51 | WEM_RS04830 or WP_000965712.1 | -
CDP-diacylglycerol synthetase (n-C14:1) | CTP + H+ + 1,2-ditetradec-7-enoyl-sn-glycerol 3-phosphate => CDP-1,2-ditetradec-7-enoylglycerol + Diphosphate | cytosol | 2.7.7.41 | WP_000922441.1 or WEM_RS22835 or WEM_RS13305 | -
CDP-Diacylglycerol pyrophostatase (n-C14:1) | CDP-1,2-ditetradec-7-enoylglycerol + H2O => CMP + 2 H+ + 1,2-ditetradec-7-enoyl-sn-glycerol 3-phosphate | cytosol | 3.6.1.26 | WEM_RS00335 or WP_000709001.1 | -
Phosphatidylglycerol synthase (n-C14:1) | CDP-1,2-ditetradec-7-enoylglycerol + Glycerol 3-phosphate => CMP + H+ + Phosphatidylglycerophosphate (ditetradec-7-enoyl, n-C14:1) | cytosol | 2.7.8.5 | WEM_RS11165 or WEM_RS13310 or WP_001160187.1 | -
phosphatidylglycerol phosphate phosphatase (n-C14:1) | H2O + Phosphatidylglycerophosphate (ditetradec-7-enoyl, n-C14:1) => Phosphatidylglycerol (ditetradec-7-enoyl, n-C14:1) + phosphate | cytosol | 3.1.3.27 | (WP_000154049.1 or WEM_RS21720) or (WEM_RS13695 or WP_001256553.1) | -
Phosphatidylserine syntase (n-C14:1) | CDP-1,2-ditetradec-7-enoylglycerol + L-serine => CMP + H+ + phosphatidylserine (ditetradec-7-enoyl, n-C14:1) | cytosol | 2.7.8.8 | WEM_RS07670 | -
Phosphatidylserine decarboxylase (n-C14:1) | H+ + phosphatidylserine (ditetradec-7-enoyl, n-C14:1) => CO2 + phosphatidylethanolamine (ditetradec-7-enoyl, n-C14:1) | cytosol | 4.1.1.65 | WEM_RS15980 | -
Lysophospholipase L1 (2-acylglycerophosphotidate, n-C14:1) | 1-tetradec-7-enoyl-sn-glycerol 3-phosphate + H2O => Glycerol 3-phosphate + H+ + tetradecenoate (n-C14:1) | cytosol | 3.1.1.5 | WP_000487668.1 or WEM_RS00895 | -
glycerol-3-phosphate acyltransferase (C16:0) | Glycerol 3-phosphate + Palmitoyl-ACP (n-C16:0ACP) => 1-hexadecanoyl-sn-glycerol 3-phosphate + acyl carrier protein | cytosol | 2.3.1.15 | (WEM_RS17025 or WP_001272796.1) or (WEM_RS18460 and WEM_RS04590) | -
palmitoyl-1-acylglycerol-3-phosphate O-acyltransferase | 1-hexadecanoyl-sn-glycerol 3-phosphate + Palmitoyl-CoA (n-C16:0CoA) => CoA + 1,2-dihexadecanoyl-sn-glycerol 3-phosphate | cytosol | 2.3.1.51 | WEM_RS04830 or WP_000965712.1 | -
CDP-diacylglycerol synthetase (n-C16:0) | CTP + H+ + 1,2-dihexadecanoyl-sn-glycerol 3-phosphate => CDP-1,2-dihexadecanoylglycerol + Diphosphate | cytosol | 2.7.7.41 | WP_000922441.1 or WEM_RS13305 or WEM_RS22835 | -
CDP-Diacylglycerol pyrophostatase (n-C16:0) | CDP-1,2-dihexadecanoylglycerol + H2O => CMP + 2 H+ + 1,2-dihexadecanoyl-sn-glycerol 3-phosphate | cytosol | 3.6.1.26 | WEM_RS00335 or WP_000709001.1 | -
Phosphatidylglycerol synthase (n-C16:0) | CDP-1,2-dihexadecanoylglycerol + Glycerol 3-phosphate => CMP + H+ + Phosphatidylglycerophosphate (dihexadecanoyl, n-C16:0) | cytosol | 2.7.8.5 | WEM_RS11165 or WP_001160187.1 or WEM_RS13310 | -
phosphatidylglycerol phosphate phosphatase (n-C16:0) | H2O + Phosphatidylglycerophosphate (dihexadecanoyl, n-C16:0) => Phosphatidylglycerol (dihexadecanoyl, n-C16:0) + phosphate | cytosol | 3.1.3.27 | (WEM_RS21720 or WP_000154049.1) or (WEM_RS13695 or WP_001256553.1) | -
Phosphatidylserine syntase (n-C16:0) | CDP-1,2-dihexadecanoylglycerol + L-serine => CMP + H+ + phosphatidylserine (dihexadecanoyl, n-C16:0) | cytosol | 2.7.8.8 | WEM_RS07670 | -
Phosphatidylserine decarboxylase (n-C16:0) | H+ + phosphatidylserine (dihexadecanoyl, n-C16:0) => CO2 + phosphatidylethanolamine (dihexadecanoyl, n-C16:0) | cytosol | 4.1.1.65 | WEM_RS15980 | -
1-hexadecanoyl-sn-glycerol 3-phosphate O-acyltransferase (n-C16:0) | 1-hexadecanoyl-sn-glycerol 3-phosphate + Palmitoyl-ACP (n-C16:0ACP) => acyl carrier protein + 1,2-dihexadecanoyl-sn-glycerol 3-phosphate | cytosol | 2.3.1.51 | WEM_RS04830 or WP_000965712.1 | -
Lysophospholipase L1 (2-acylglycerophosphotidate, n-C16:0) | 1-hexadecanoyl-sn-glycerol 3-phosphate + H2O => Glycerol 3-phosphate + H+ + Hexadecanoate (n-C16:0) | cytosol | 3.1.1.5 | WEM_RS00895 or WP_000487668.1 | -
glycerol-3-phosphate acyltransferase (C16:1) | Glycerol 3-phosphate + cis-hexadec-9-enoyl-[acyl-carrier protein] (n-C16:1) => 1-hexadec-9-enoyl-sn-glycerol 3-phosphate + acyl carrier protein | cytosol | 2.3.1.15 | (WP_001272796.1 or WEM_RS17025) or (WEM_RS04590 and WEM_RS18460) | -
1-hexadec-7-enoyl-sn-glycerol 3-phosphate O-acyltransferase (n-C16:1) | 1-hexadec-9-enoyl-sn-glycerol 3-phosphate + cis-hexadec-9-enoyl-[acyl-carrier protein] (n-C16:1) => acyl carrier protein + 1,2-dihexadec-9-enoyl-sn-glycerol 3-phosphate | cytosol | 2.3.1.51 | WP_000965712.1 or WEM_RS04830 | -
CDP-diacylglycerol synthetase (n-C16:1) | CTP + H+ + 1,2-dihexadec-9-enoyl-sn-glycerol 3-phosphate => CDP-1,2-dihexadec-9-enoylglycerol + Diphosphate | cytosol | 2.7.7.41 | WEM_RS13305 or WEM_RS22835 or WP_000922441.1 | -
CDP-Diacylglycerol pyrophostatase (n-C16:1) | CDP-1,2-dihexadec-9-enoylglycerol + H2O => CMP + 2 H+ + 1,2-dihexadec-9-enoyl-sn-glycerol 3-phosphate | cytosol | 3.6.1.26 | WEM_RS00335 or WP_000709001.1 | -
Phosphatidylglycerol synthase (n-C16:1) | CDP-1,2-dihexadec-9-enoylglycerol + Glycerol 3-phosphate => CMP + H+ + Phosphatidylglycerophosphate (dihexadec-9-enoyl, n-C16:1) | cytosol | 2.7.8.5 | WEM_RS11165 or WP_001160187.1 or WEM_RS13310 | -
phosphatidylglycerol phosphate phosphatase (n-C16:1) | H2O + Phosphatidylglycerophosphate (dihexadec-9-enoyl, n-C16:1) => Phosphatidylglycerol (dihexadec-9-enoyl, n-C16:1) + phosphate | cytosol | 3.1.3.27 | (WP_000154049.1 or WEM_RS21720) or (WEM_RS13695 or WP_001256553.1) | -
Phosphatidylserine syntase (n-C16:1) | CDP-1,2-dihexadec-9-enoylglycerol + L-serine => CMP + H+ + phosphatidylserine (dihexadec-9-enoyl, n-C16:1) | cytosol | 2.7.8.8 | WEM_RS07670 | -
Phosphatidylserine decarboxylase (n-C16:1) | H+ + phosphatidylserine (dihexadec-9-enoyl, n-C16:1) => CO2 + phosphatidylethanolamine (dihexadec-9enoyl, n-C16:1) | cytosol | 4.1.1.65 | WEM_RS15980 | -
Lysophospholipase L1 (2-acylglycerophosphotidate, n-C16:1) | 1-hexadec-9-enoyl-sn-glycerol 3-phosphate + H2O => Glycerol 3-phosphate + H+ + Hexadecenoate (n-C16:1) | cytosol | 3.1.1.5 | WP_000487668.1 or WEM_RS00895 | -
glycerol-3-phosphate acyltransferase (C18:0) | Glycerol 3-phosphate + Octadecanoyl-ACP (n-C18:0ACP) => 1-octadecanoyl-sn-glycerol 3-phosphate + acyl carrier protein | cytosol | 2.3.1.15 | (WEM_RS17025 or WP_001272796.1) or (WEM_RS04590 and WEM_RS18460) | -
stearoyl-1-acylglycerol-3-phosphate O-acyltransferase | 1-octadecanoyl-sn-glycerol 3-phosphate + Stearoyl-CoA (n-C18:0CoA) => CoA + 1,2-dioctadecanoyl-sn-glycerol 3-phosphate | cytosol | 2.3.1.51 | WEM_RS04830 or WP_000965712.1 | -
CDP-diacylglycerol synthetase (n-C18:0) | CTP + H+ + 1,2-dioctadecanoyl-sn-glycerol 3-phosphate => CDP-1,2-dioctadecanoylglycerol + Diphosphate | cytosol | 2.7.7.41 | WEM_RS13305 or WEM_RS22835 or WP_000922441.1 | -
CDP-Diacylglycerol pyrophostatase (n-C18:0) | CDP-1,2-dioctadecanoylglycerol + H2O => CMP + 2 H+ + 1,2-dioctadecanoyl-sn-glycerol 3-phosphate | cytosol | 3.6.1.26 | WEM_RS00335 or WP_000709001.1 | -
Phosphatidylglycerol synthase (n-C18:0) | CDP-1,2-dioctadecanoylglycerol + Glycerol 3-phosphate => CMP + H+ + Phosphatidylglycerophosphate (dioctadecanoyl, n-C18:0) | cytosol | 2.7.8.5 | WEM_RS11165 or WEM_RS13310 or WP_001160187.1 | -
phosphatidylglycerol phosphate phosphatase (n-C18:0) | H2O + Phosphatidylglycerophosphate (dioctadecanoyl, n-C18:0) => Phosphatidylglycerol (dioctadecanoyl, n-C18:0) + phosphate | cytosol | 3.1.3.27 | (WP_000154049.1 or WEM_RS21720) or (WEM_RS13695 or WP_001256553.1) | -
Phosphatidylserine syntase (n-C18:0) | CDP-1,2-dioctadecanoylglycerol + L-serine => CMP + H+ + phosphatidylserine (dioctadecanoyl, n-C18:0) | cytosol | 2.7.8.8 | WEM_RS07670 | -
Phosphatidylserine decarboxylase (n-C18:0) | H+ + phosphatidylserine (dioctadecanoyl, n-C18:0) => CO2 + phosphatidylethanolamine (dioctadecanoyl, n-C18:0) | cytosol | 4.1.1.65 | WEM_RS15980 | -
1-octadecanoyl-sn-glycerol 3-phosphate O-acyltransferase (n-C18:0) | 1-octadecanoyl-sn-glycerol 3-phosphate + Octadecanoyl-ACP (n-C18:0ACP) => acyl carrier protein + 1,2-dioctadecanoyl-sn-glycerol 3-phosphate | cytosol | 2.3.1.51 | WEM_RS04830 or WP_000965712.1 | -
Lysophospholipase L1 (2-acylglycerophosphotidate, n-C18:0) | 1-octadecanoyl-sn-glycerol 3-phosphate + H2O => Glycerol 3-phosphate + H+ + octadecanoate (n-C18:0) | cytosol | 3.1.1.5 | WEM_RS00895 or WP_000487668.1 | -
glycerol-3-phosphate acyltransferase (C18:1) | Glycerol 3-phosphate + cis-octadec-11-enoyl-[acyl-carrier protein] (n-C18:1) => 1-octadec-11-enoyl-sn-glycerol 3-phosphate + acyl carrier protein | cytosol | 2.3.1.15 | (WP_001272796.1 or WEM_RS17025) or (WEM_RS04590 and WEM_RS18460) | -
1-octadec-7-enoyl-sn-glycerol 3-phosphate O-acyltransferase (n-C18:1) | 1-octadec-11-enoyl-sn-glycerol 3-phosphate + cis-octadec-11-enoyl-[acyl-carrier protein] (n-C18:1) => acyl carrier protein + 1,2-dioctadec-11-enoyl-sn-glycerol 3-phosphate | cytosol | 2.3.1.51 | WEM_RS04830 or WP_000965712.1 | -
CDP-diacylglycerol synthetase (n-C18:1) | CTP + H+ + 1,2-dioctadec-11-enoyl-sn-glycerol 3-phosphate => CDP-1,2-dioctadec-11-enoylglycerol + Diphosphate | cytosol | 2.7.7.41 | WEM_RS13305 or WEM_RS22835 or WP_000922441.1 | -
CDP-Diacylglycerol pyrophostatase (n-C18:1) | CDP-1,2-dioctadec-11-enoylglycerol + H2O => CMP + 2 H+ + 1,2-dioctadec-11-enoyl-sn-glycerol 3-phosphate | cytosol | 3.6.1.26 | WEM_RS00335 or WP_000709001.1 | -
Phosphatidylglycerol synthase (n-C18:1) | CDP-1,2-dioctadec-11-enoylglycerol + Glycerol 3-phosphate => CMP + H+ + Phosphatidylglycerophosphate (dioctadec-11-enoyl, n-C18:1) | cytosol | 2.7.8.5 | WEM_RS13310 or WP_001160187.1 or WEM_RS11165 | -
phosphatidylglycerol phosphate phosphatase (n-C18:1) | H2O + Phosphatidylglycerophosphate (dioctadec-11-enoyl, n-C18:1) => Phosphatidylglycerol (dioctadec-11-enoyl, n-C18:1) + phosphate | cytosol | 3.1.3.27 | (WEM_RS21720 or WP_000154049.1) or (WEM_RS13695 or WP_001256553.1) | -
Phosphatidylserine syntase (n-C18:1) | CDP-1,2-dioctadec-11-enoylglycerol + L-serine => CMP + H+ + phosphatidylserine (dioctadec-11-enoyl, n-C18:1) | cytosol | 2.7.8.8 | WEM_RS07670 | -
Phosphatidylserine decarboxylase (n-C18:1) | H+ + phosphatidylserine (dioctadec-11-enoyl, n-C18:1) => CO2 + phosphatidylethanolamine (dioctadec-11-enoyl, n-C18:1) | cytosol | 4.1.1.65 | WEM_RS15980 | -
Lysophospholipase L1 (2-acylglycerophosphotidate, n-C18:1) | 1-octadec-11-enoyl-sn-glycerol 3-phosphate + H2O => Glycerol 3-phosphate + H+ + octadecenoate (n-C18:1) | cytosol | 3.1.1.5 | WP_000487668.1 or WEM_RS00895 | -
anteisopentadecanoyl-glycerol-3-phosphate O-acyltransferase | fa4coa,Anteiso-C15:0 CoA Anteisopentadecanoyl-CoA + Glycerol 3-phosphate + H+ => 1-anteisopentadecanoyl-sn-glycerol 3-phosphate (12-methyl-tetradecanoyl, anteiso-C15) + CoA | cytosol | 2.3.1.15 | (WEM_RS17025 or WP_001272796.1) or (WEM_RS18460 and WEM_RS04590) | -
anteisopentadecanoyl-1-acylglycerol-3-phosphate O-acyltransferase | 1-anteisopentadecanoyl-sn-glycerol 3-phosphate (12-methyl-tetradecanoyl, anteiso-C15) + fa4coa,Anteiso-C15:0 CoA Anteisopentadecanoyl-CoA => CoA + H+ + 1,2-dianteisopentadecanoyl-sn-glycerol 3-phosphate (12-methyl-tetradecanoyl, anteiso-C15) | cytosol | 2.3.1.51 | WEM_RS04830 or WP_000965712.1 | -
anteisopentadecanoyl-phosphatidate cytidylyltransferase | CTP + H+ + 1,2-dianteisopentadecanoyl-sn-glycerol 3-phosphate (12-methyl-tetradecanoyl, anteiso-C15) => CDP-1,2-dianteisopentadecanoylglycerol (12-methyl-tetradecanoyl, anteiso-C15) + Diphosphate | cytosol | 2.7.7.41 | WEM_RS22835 or WEM_RS13305 or WP_000922441.1 | -
anteisopentadecanoyl-CDPdiacylglycerolsn-glycerol-3-phosphate 3-phosphatidyltransferase | CDP-1,2-dianteisopentadecanoylglycerol (12-methyl-tetradecanoyl, anteiso-C15) + Glycerol 3-phosphate => CMP + H+ + Phosphatidylglycerophosphate (12-methyl-tetradecanoyl, anteiso-C15) | cytosol | 2.7.8.5 | WEM_RS11165 or WP_001160187.1 or WEM_RS13310 | -
anteisopentadecanoyl-Phosphatidylglycerophosphate phosphohydrolase | H2O + Phosphatidylglycerophosphate (12-methyl-tetradecanoyl, anteiso-C15) => Phosphatidylglycerol (12-methyl-tetradecanoyl, anteiso-C15) + phosphate | cytosol | 3.1.3.27 | (WP_000154049.1 or WEM_RS21720) or (WEM_RS13695 or WP_001256553.1) | -
anteisopentadecanoyl-CDPdiacylglycerol-serine O-phosphatidyltransferase | CDP-1,2-dianteisopentadecanoylglycerol (12-methyl-tetradecanoyl, anteiso-C15) + L-serine => CMP + H+ + Phosphatidylserine (12-methyl-tetradecanoyl, anteiso-C15) | cytosol | 2.7.8.8 | WEM_RS07670 | -
anteisopentadecanoyl-phosphatidylserine decarboxylase | H+ + Phosphatidylserine (12-methyl-tetradecanoyl, anteiso-C15) => CO2 + Phosphatidylethanolamine (12-methyl-tetradecanoyl, anteiso-C15) | cytosol | 4.1.1.65 | WEM_RS15980 | -
anteisoheptadecanoyl-glycerol-3-phosphate O-acyltransferase | fa12coa,Anteiso-C17:0 CoA Anteisoheptadecanoyl-CoA + Glycerol 3-phosphate => 1-anteisoheptadecanoyl-sn-glycerol 3-phosphate (14-methyl-hexadecanoyl, anteiso-C17) + CoA | cytosol | 2.3.1.15 | (WP_001272796.1 or WEM_RS17025) or (WEM_RS18460 and WEM_RS04590) | -
anteisoheptadecanoyl-1-acylglycerol-3-phosphate O-acyltransferase | 1-anteisoheptadecanoyl-sn-glycerol 3-phosphate (14-methyl-hexadecanoyl, anteiso-C17) + fa12coa,Anteiso-C17:0 CoA Anteisoheptadecanoyl-CoA => CoA + 1,2-dianteisoheptadecanoyl-sn-glycerol 3-phosphate (14-methyl-hexadecanoyl, anteiso-C17) | cytosol | 2.3.1.51 | WP_000965712.1 or WEM_RS04830 | -
anteisoheptadecanoyl-phosphatidate cytidylyltransferase | CTP + H+ + 1,2-dianteisoheptadecanoyl-sn-glycerol 3-phosphate (14-methyl-hexadecanoyl, anteiso-C17) => CDP-1,2-dianteisoheptadecanoylglycerol (14-methyl-hexadecanoyl, anteiso-C17) + Diphosphate | cytosol | 2.7.7.41 | WEM_RS22835 or WEM_RS13305 or WP_000922441.1 | -
anteisoheptadecanoyl-CDPdiacylglycerolsn-glycerol-3-phosphate 3-phosphatidyltransferase | CDP-1,2-dianteisoheptadecanoylglycerol (14-methyl-hexadecanoyl, anteiso-C17) + Glycerol 3-phosphate => CMP + H+ + Phosphatidylglycerophosphate (14-methyl-hexadecanoyl, anteiso-C17) | cytosol | 2.7.8.5 | WEM_RS11165 or WP_001160187.1 or WEM_RS13310 | -
anteisoheptadecanoyl-Phosphatidylglycerophosphate phosphohydrolase | H2O + Phosphatidylglycerophosphate (14-methyl-hexadecanoyl, anteiso-C17) => Phosphatidylglycerol (14-methyl-hexadecanoyl, anteiso-C17) + phosphate | cytosol | 3.1.3.27 | (WP_000154049.1 or WEM_RS21720) or (WEM_RS13695 or WP_001256553.1) | -
anteisoheptadecanoyl-CDPdiacylglycerol-serine O-phosphatidyltransferase | CDP-1,2-dianteisoheptadecanoylglycerol (14-methyl-hexadecanoyl, anteiso-C17) + L-serine => CMP + H+ + Phosphatidylserine (14-methyl-hexadecanoyl, anteiso-C17) | cytosol | 2.7.8.8 | WEM_RS07670 | -
anteisoheptadecanoyl-phosphatidylserine decarboxylase | H+ + Phosphatidylserine (14-methyl-hexadecanoyl, anteiso-C17) => CO2 + Phosphatidylethanolamine (14-methyl-hexadecanoyl, anteiso-C17) | cytosol | 4.1.1.65 | WEM_RS15980 | -